Metabolic pathways - Acinetobacter ursingii (part 2 of 7)
KEGG pathway aug01100
Organism: Acinetobacter ursingii (Prokaryotes > Bacteria > other Gammaproteobacteria > Acinetobacter)
Derived from the reference map by orthology, which does not show that the pathway is active here.
Only part of this genome's gene assignments is listed here.

[De novo purine biosynthesis, PRPP + glutamine => IMP (module M00048, complete in this genome)]
10. 1-(5'-Phosphoribosyl)-5-amino-4-imidazolecarboxamide <=> 1-(5'-Phosphoribosyl)-5-formamido-4-imidazolecarboxamide. 10-Formyltetrahydrofolate + 1-(5'-Phosphoribosyl)-5-amino-4-imidazolecarboxamide <=> Tetrahydrofolate + 1-(5'-Phosphoribosyl)-5-formamido-4-imidazolecarboxamide (R04560, EC 2.1.2.3). Catalysed by phosphoribosylaminoimidazolecarboxamide formyltransferase / IMP cyclohydrolase: URS_2521.
11. 1-(5'-Phosphoribosyl)-5-formamido-4-imidazolecarboxamide <=> IMP. IMP + H2O <=> 1-(5'-Phosphoribosyl)-5-formamido-4-imidazolecarboxamide (R01127, EC 3.5.4.10). Catalysed by phosphoribosylaminoimidazolecarboxamide formyltransferase / IMP cyclohydrolase: URS_2521.

[Valine/isoleucine biosynthesis, pyruvate => valine / 2-oxobutanoate => isoleucine (module M00019, complete in this genome)]
1. Pyruvate <=> (S)-2-Acetolactate. (S)-2-Acetolactate + CO2 <=> 2 Pyruvate (R00226, EC 2.2.1.6). Catalysed by acetolactate synthase I/II/III large subunit: URS_1791, URS_1870; acetolactate synthase I/III small subunit: URS_1792.
2. (S)-2-Acetolactate <=> 3-Hydroxy-3-methyl-2-oxobutanoic acid (R05071, EC 1.1.1.86). Catalysed by ketol-acid reductoisomerase: URS_1793.
3. 3-Hydroxy-3-methyl-2-oxobutanoic acid => (R)-2,3-Dihydroxy-3-methylbutanoate. (R)-2,3-Dihydroxy-3-methylbutanoate + NADP+ <=> 3-Hydroxy-3-methyl-2-oxobutanoic acid + NADPH + H+ (R04440, EC 1.1.1.86). Catalysed by ketol-acid reductoisomerase: URS_1793.
  Alternative to steps 2-3: (S)-2-Acetolactate => (R)-2,3-Dihydroxy-3-methylbutanoate. (R)-2,3-Dihydroxy-3-methylbutanoate + NADP+ <=> (S)-2-Acetolactate + NADPH + H+ (R04439, EC 1.1.1.86). Catalysed by ketol-acid reductoisomerase: URS_1793.
4. (R)-2,3-Dihydroxy-3-methylbutanoate <=> 3-Methyl-2-oxobutanoic acid. (R)-2,3-Dihydroxy-3-methylbutanoate <=> 3-Methyl-2-oxobutanoic acid + H2O (R04441, EC 4.2.1.9). Catalysed by dihydroxy-acid dehydratase: URS_1071.
5. 3-Methyl-2-oxobutanoic acid <=> L-Valine. L-Valine + 2-Oxoglutarate <=> 3-Methyl-2-oxobutanoic acid + L-Glutamate (R01214, EC 2.6.1.42). Catalysed by branched-chain amino acid aminotransferase: URS_0308.
6. New starting compound: 2-Oxobutanoate <=> (S)-2-Aceto-2-hydroxybutanoate. Pyruvate + 2-Oxobutanoate <=> (S)-2-Aceto-2-hydroxybutanoate + CO2 (R08648, EC 2.2.1.6). Catalysed by acetolactate synthase I/II/III large subunit: URS_1791, URS_1870; acetolactate synthase I/III small subunit: URS_1792.
7. (S)-2-Aceto-2-hydroxybutanoate <=> (R)-3-Hydroxy-3-methyl-2-oxopentanoate (R05069, EC 1.1.1.86). Catalysed by ketol-acid reductoisomerase: URS_1793.
8. (R)-3-Hydroxy-3-methyl-2-oxopentanoate => (R)-2,3-Dihydroxy-3-methylpentanoate. (R)-2,3-Dihydroxy-3-methylpentanoate + NADP+ <=> (R)-3-Hydroxy-3-methyl-2-oxopentanoate + NADPH + H+ (R05068, EC 1.1.1.86). Catalysed by ketol-acid reductoisomerase: URS_1793.
9. (R)-2,3-Dihydroxy-3-methylpentanoate <=> (S)-3-Methyl-2-oxopentanoic acid. (R)-2,3-Dihydroxy-3-methylpentanoate <=> (S)-3-Methyl-2-oxopentanoic acid + H2O (R05070, EC 4.2.1.9). Catalysed by dihydroxy-acid dehydratase: URS_1071.
10. (S)-3-Methyl-2-oxopentanoic acid <=> L-Isoleucine. L-Isoleucine + 2-Oxoglutarate <=> (S)-3-Methyl-2-oxopentanoic acid + L-Glutamate (R02199, EC 2.6.1.42). Catalysed by branched-chain amino acid aminotransferase: URS_0308.

[Heme biosynthesis, plants and bacteria, glutamate => heme (module M00121, complete in this genome)]
1. L-Glutamate <=> L-Glutamyl-tRNA(Glu). tRNA(Glu) + L-Glutamate + ATP <=> L-Glutamyl-tRNA(Glu) + Diphosphate + AMP (R05578, EC 6.1.1.17). Catalysed by glutamyl-tRNA synthetase: URS_1339.
2. L-Glutamyl-tRNA(Glu) <=> (S)-4-Amino-5-oxopentanoate. L-Glutamyl-tRNA(Glu) + NADPH + H+ <=> (S)-4-Amino-5-oxopentanoate + tRNA(Glu) + NADP+ (R04109, EC 1.2.1.70). Catalysed by glutamyl-tRNA reductase: URS_1931.
3. (S)-4-Amino-5-oxopentanoate <=> 5-Aminolevulinate. 5-Aminolevulinate <=> (S)-4-Amino-5-oxopentanoate (R02272, EC 5.4.3.8). Catalysed by glutamate-1-semialdehyde 2,1-aminomutase: URS_3061.
4. 5-Aminolevulinate <=> Porphobilinogen. 2 5-Aminolevulinate <=> Porphobilinogen + 2 H2O (R00036, EC 4.2.1.24). Catalysed by porphobilinogen synthase: URS_1757.
5. Porphobilinogen <=> Hydroxymethylbilane. 4 Porphobilinogen + H2O <=> Hydroxymethylbilane + 4 Ammonia (R00084, EC 2.5.1.61). Catalysed by hydroxymethylbilane synthase: URS_0734.
6. Hydroxymethylbilane <=> Uroporphyrinogen III. Hydroxymethylbilane <=> Uroporphyrinogen III + H2O (R03165, EC 4.2.1.75). Catalysed by uroporphyrinogen-III synthase: URS_0733.
7. Uroporphyrinogen III <=> Coproporphyrinogen III. Uroporphyrinogen III <=> Coproporphyrinogen III + 4 CO2 (R03197, EC 4.1.1.37). Catalysed by uroporphyrinogen decarboxylase: URS_2251.
8. Coproporphyrinogen III <=> Protoporphyrinogen IX. Coproporphyrinogen III + Oxygen <=> Protoporphyrinogen IX + 2 CO2 + 2 H2O (R03220, EC 1.3.3.3). Catalysed by coproporphyrinogen III oxidase: URS_0621. Alternatively: Coproporphyrinogen III + 2 S-Adenosyl-L-methionine <=> Protoporphyrinogen IX + 2 CO2 + 2 L-Methionine + 2 5'-Deoxyadenosine (R06895, EC 1.3.98.3). Catalysed by oxygen-independent coproporphyrinogen III oxidase: URS_1225.
9. Protoporphyrinogen IX <=> Protoporphyrin. Protoporphyrinogen IX + 3 Acceptor <=> Protoporphyrin + 3 Reduced acceptor (R12605, EC 1.3.99.-). Catalysed by protoporphyrinogen IX oxidase: URS_1711.
10. Protoporphyrin <=> Heme. Protoporphyrin + Fe2+ <=> Heme + 2 H+ (R00310, EC 4.98.1.1). Catalysed by protoporphyrin/coproporphyrin ferrochelatase: URS_1467.

[Histidine biosynthesis, PRPP => histidine (module M00026, complete in this genome)]
1. 5-Phospho-alpha-D-ribose 1-diphosphate <=> 1-(5-Phospho-D-ribosyl)-ATP. 1-(5-Phospho-D-ribosyl)-ATP + Diphosphate <=> ATP + 5-Phospho-alpha-D-ribose 1-diphosphate (R01071, EC 2.4.2.17). Catalysed by ATP phosphoribosyltransferase: URS_0226; ATP phosphoribosyltransferase regulatory subunit: URS_2341.
2. 1-(5-Phospho-D-ribosyl)-ATP <=> Phosphoribosyl-AMP. 1-(5-Phospho-D-ribosyl)-ATP + H2O <=> Phosphoribosyl-AMP + Diphosphate (R04035, EC 3.6.1.31). Catalysed by phosphoribosyl-AMP cyclohydrolase / phosphoribosyl-ATP pyrophosphohydrolase: URS_1429.
3. Phosphoribosyl-AMP <=> 5-(5-Phospho-D-ribosylaminoformimino)-1-(5-phosphoribosyl)-imidazole-4-carboxamide. Phosphoribosyl-AMP + H2O <=> 5-(5-Phospho-D-ribosylaminoformimino)-1-(5-phosphoribosyl)-imidazole-4-carboxamide (R04037, EC 3.5.4.19). Catalysed by phosphoribosyl-AMP cyclohydrolase / phosphoribosyl-ATP pyrophosphohydrolase: URS_1429.
4. 5-(5-Phospho-D-ribosylaminoformimino)-1-(5-phosphoribosyl)-imidazole-4-carboxamide <=> N-(5'-Phospho-D-1'-ribulosylformimino)-5-amino-1-(5''-phospho-D-ribosyl)-4-imidazolecarboxamide (R04640, EC 5.3.1.16). Catalysed by phosphoribosylformimino-5-aminoimidazole carboxamide ribotide isomerase: URS_1309.
5. N-(5'-Phospho-D-1'-ribulosylformimino)-5-amino-1-(5''-phospho-D-ribosyl)-4-imidazolecarboxamide <=> D-erythro-1-(Imidazol-4-yl)glycerol 3-phosphate. N-(5'-Phospho-D-1'-ribulosylformimino)-5-amino-1-(5''-phospho-D-ribosyl)-4-imidazolecarboxamide + L-Glutamine <=> D-erythro-1-(Imidazol-4-yl)glycerol 3-phosphate + 1-(5'-Phosphoribosyl)-5-amino-4-imidazolecarboxamide + L-Glutamate (R04558, EC 4.3.2.10). Catalysed by imidazole glycerol-phosphate synthase subunit HisF: URS_1298; imidazole glycerol-phosphate synthase subunit HisH: URS_1311.
6. D-erythro-1-(Imidazol-4-yl)glycerol 3-phosphate <=> 3-(Imidazol-4-yl)-2-oxopropyl phosphate. D-erythro-1-(Imidazol-4-yl)glycerol 3-phosphate <=> 3-(Imidazol-4-yl)-2-oxopropyl phosphate + H2O (R03457, EC 4.2.1.19). Catalysed by imidazoleglycerol-phosphate dehydratase: URS_1312.
7. 3-(Imidazol-4-yl)-2-oxopropyl phosphate <=> L-Histidinol phosphate. L-Histidinol phosphate + 2-Oxoglutarate <=> 3-(Imidazol-4-yl)-2-oxopropyl phosphate + L-Glutamate (R03243, EC 2.6.1.9). Catalysed by histidinol-phosphate aminotransferase: URS_0223.
8. L-Histidinol phosphate <=> L-Histidinol. L-Histidinol phosphate + H2O <=> L-Histidinol + Orthophosphate (R03013, EC 3.1.3.15). Catalysed by histidinol-phosphatase: URS_1509.
9. L-Histidinol <=> L-Histidinal. L-Histidinol + NAD+ <=> L-Histidinal + NADH + H+ (R03012, EC 1.1.1.23). Catalysed by histidinol dehydrogenase: URS_0224.
10. L-Histidinal <=> L-Histidine. L-Histidinal + H2O + NAD+ <=> L-Histidine + NADH + H+ (R01163, EC 1.1.1.23). Catalysed by histidinol dehydrogenase: URS_0224.

[Lysine biosynthesis, succinyl-DAP pathway, aspartate => lysine (module M00016, complete in this genome)]
1. L-Aspartate <=> 4-Phospho-L-aspartate. ATP + L-Aspartate <=> ADP + 4-Phospho-L-aspartate (R00480, EC 2.7.2.4). Catalysed by aspartate kinase: URS_2337.
2. 4-Phospho-L-aspartate <=> L-Aspartate 4-semialdehyde. L-Aspartate 4-semialdehyde + Orthophosphate + NADP+ <=> 4-Phospho-L-aspartate + NADPH + H+ (R02291, EC 1.2.1.11). Catalysed by aspartate-semialdehyde dehydrogenase: URS_1527.
3. L-Aspartate 4-semialdehyde <=> (2S,4S)-4-Hydroxy-2,3,4,5-tetrahydrodipicolinate. L-Aspartate 4-semialdehyde + Pyruvate <=> (2S,4S)-4-Hydroxy-2,3,4,5-tetrahydrodipicolinate + H2O (R10147, EC 4.3.3.7). Catalysed by 4-hydroxy-tetrahydrodipicolinate synthase: URS_1032.
4. (2S,4S)-4-Hydroxy-2,3,4,5-tetrahydrodipicolinate <=> 2,3,4,5-Tetrahydrodipicolinate. 2,3,4,5-Tetrahydrodipicolinate + NAD+ + H2O <=> (2S,4S)-4-Hydroxy-2,3,4,5-tetrahydrodipicolinate + NADH + H+ (R04198, EC 1.17.1.8). Catalysed by 4-hydroxy-tetrahydrodipicolinate reductase: URS_1057. Alternatively: 2,3,4,5-Tetrahydrodipicolinate + NADP+ + H2O <=> (2S,4S)-4-Hydroxy-2,3,4,5-tetrahydrodipicolinate + NADPH + H+ (R04199, EC 1.17.1.8). Catalysed by 4-hydroxy-tetrahydrodipicolinate reductase: URS_1057.
5. 2,3,4,5-Tetrahydrodipicolinate <=> N-Succinyl-2-L-amino-6-oxoheptanedioate. Succinyl-CoA + 2,3,4,5-Tetrahydrodipicolinate + H2O <=> CoA + N-Succinyl-2-L-amino-6-oxoheptanedioate (R04365, EC 2.3.1.117). Catalysed by 2,3,4,5-tetrahydropyridine-2,6-dicarboxylate N-succinyltransferase: URS_2375.
6. N-Succinyl-2-L-amino-6-oxoheptanedioate <=> N-Succinyl-LL-2,6-diaminoheptanedioate. N-Succinyl-LL-2,6-diaminoheptanedioate + 2-Oxoglutarate <=> N-Succinyl-2-L-amino-6-oxoheptanedioate + L-Glutamate (R04475, EC 2.6.1.17). Catalysed by acetylornithine/N-succinyldiaminopimelate aminotransferase: URS_3033; N-succinyldiaminopimelate aminotransferase: URS_2411.
7. N-Succinyl-LL-2,6-diaminoheptanedioate <=> LL-2,6-Diaminoheptanedioate. N-Succinyl-LL-2,6-diaminoheptanedioate + H2O <=> Succinate + LL-2,6-Diaminoheptanedioate (R02734, EC 3.5.1.18). Catalysed by succinyl-diaminopimelate desuccinylase: URS_1642.
8. LL-2,6-Diaminoheptanedioate <=> meso-2,6-Diaminoheptanedioate (R02735, EC 5.1.1.7). Catalysed by diaminopimelate epimerase: URS_0052.
9. meso-2,6-Diaminoheptanedioate <=> L-Lysine. meso-2,6-Diaminoheptanedioate <=> L-Lysine + CO2 (R00451, EC 4.1.1.20). Catalysed by diaminopimelate decarboxylase: URS_0053.

[Pimeloyl-ACP biosynthesis, BioC-BioH pathway, malonyl-ACP => pimeloyl-ACP (module M00572, complete in this genome)]
1. Malonyl-[acyl-carrier protein] <=> Malonyl-[acp] methyl ester. S-Adenosyl-L-methionine + Malonyl-[acyl-carrier protein] <=> S-Adenosyl-L-homocysteine + Malonyl-[acp] methyl ester (R09543, EC 2.1.1.197). Catalysed by malonyl-CoA O-methyltransferase: URS_1690.
2. Malonyl-[acp] methyl ester <=> 3-Ketoglutaryl-[acp] methyl ester. Malonyl-[acp] methyl ester + Malonyl-[acyl-carrier protein] <=> 3-Ketoglutaryl-[acp] methyl ester + CO2 + Acyl-carrier protein (R10115, EC 2.3.1.179, 2.3.1.41). Catalysed by 3-oxoacyl-[acyl-carrier-protein] synthase I: URS_0372, URS_1712; 3-oxoacyl-[acyl-carrier-protein] synthase II: URS_0369.
3. 3-Ketoglutaryl-[acp] methyl ester <=> 3-Hydroxyglutaryl-[acp] methyl ester. 3-Ketoglutaryl-[acp] methyl ester + NADPH + H+ <=> 3-Hydroxyglutaryl-[acp] methyl ester + NADP+ (R10116, EC 1.1.1.100). Catalysed by 3-oxoacyl-[acyl-carrier protein] reductase: URS_0370, URS_1702, URS_1966, URS_2638.
4. 3-Hydroxyglutaryl-[acp] methyl ester <=> Enoylglutaryl-[acp] methyl ester. 3-Hydroxyglutaryl-[acp] methyl ester <=> Enoylglutaryl-[acp] methyl ester + H2O (R10117, EC 4.2.1.59). Catalysed by 3-hydroxyacyl-[acyl-carrier-protein] dehydratase: URS_2888.
5. Enoylglutaryl-[acp] methyl ester <=> Glutaryl-[acp] methyl ester. Enoylglutaryl-[acp] methyl ester + NADPH + H+ <=> Glutaryl-[acp] methyl ester + NADP+ (R10118, EC 1.3.1.10). Catalysed by enoyl-[acyl-carrier protein] reductase I: URS_0312.
6. Glutaryl-[acp] methyl ester <=> 3-Ketopimeloyl-[acp] methyl ester. Glutaryl-[acp] methyl ester + Malonyl-[acyl-carrier protein] <=> 3-Ketopimeloyl-[acp] methyl ester + CO2 + Acyl-carrier protein (R10119, EC 2.3.1.179, 2.3.1.41). Catalysed by 3-oxoacyl-[acyl-carrier-protein] synthase I: URS_0372, URS_1712; 3-oxoacyl-[acyl-carrier-protein] synthase II: URS_0369.
7. 3-Ketopimeloyl-[acp] methyl ester <=> 3-Hydroxypimeloyl-[acp] methyl ester. 3-Ketopimeloyl-[acp] methyl ester + NADPH + H+ <=> 3-Hydroxypimeloyl-[acp] methyl ester + NADP+ (R10120, EC 1.1.1.100). Catalysed by 3-oxoacyl-[acyl-carrier protein] reductase: URS_0370, URS_1702, URS_1966, URS_2638.
8. 3-Hydroxypimeloyl-[acp] methyl ester <=> Enoylpimeloyl-[acp] methyl ester. 3-Hydroxypimeloyl-[acp] methyl ester <=> Enoylpimeloyl-[acp] methyl ester + H2O (R10121, EC 4.2.1.59). Catalysed by 3-hydroxyacyl-[acyl-carrier-protein] dehydratase: URS_2888.
9. Enoylpimeloyl-[acp] methyl ester <=> Pimeloyl-[acyl-carrier protein] methyl ester. Enoylpimeloyl-[acp] methyl ester + NADPH + H+ <=> Pimeloyl-[acyl-carrier protein] methyl ester + NADP+ (R10122, EC 1.3.1.10). Catalysed by enoyl-[acyl-carrier protein] reductase I: URS_0312.
10. Pimeloyl-[acyl-carrier protein] methyl ester <=> Pimeloyl-[acyl-carrier protein]. Pimeloyl-[acyl-carrier protein] methyl ester + H2O <=> Pimeloyl-[acyl-carrier protein] + Methanol (R09725, EC 3.1.1.85). Catalysed by pimeloyl-[acyl-carrier protein] methyl ester esterase: URS_1686.

[Gluconeogenesis, oxaloacetate => fructose-6P (module M00003, complete in this genome)]
1. Oxaloacetate <=> Phosphoenolpyruvate. GTP + Oxaloacetate <=> GDP + Phosphoenolpyruvate + CO2 (R00431, EC 4.1.1.32). Catalysed by phosphoenolpyruvate carboxykinase (GTP): URS_2148. Alternatively: ITP + Oxaloacetate <=> IDP + Phosphoenolpyruvate + CO2 (R00726, EC 4.1.1.32). Catalysed by phosphoenolpyruvate carboxykinase (GTP): URS_2148.
2. Phosphoenolpyruvate <=> 2-Phospho-D-glycerate. 2-Phospho-D-glycerate <=> Phosphoenolpyruvate + H2O (R00658, EC 4.2.1.11). Catalysed by enolase 1/2/3: URS_2839.
3. 2-Phospho-D-glycerate <=> 3-Phospho-D-glycerate (R01518, EC 5.4.2.12). Catalysed by 2,3-bisphosphoglycerate-independent phosphoglycerate mutase: URS_0762.
4. 3-Phospho-D-glycerate <=> 3-Phospho-D-glyceroyl phosphate. ATP + 3-Phospho-D-glycerate <=> ADP + 3-Phospho-D-glyceroyl phosphate (R01512, EC 2.7.2.3). Catalysed by phosphoglycerate kinase: URS_2868.
5. 3-Phospho-D-glyceroyl phosphate <=> D-Glyceraldehyde 3-phosphate. D-Glyceraldehyde 3-phosphate + Orthophosphate + NAD+ <=> 3-Phospho-D-glyceroyl phosphate + NADH + H+ (R01061, EC 1.2.1.12). Catalysed by glyceraldehyde 3-phosphate dehydrogenase (phosphorylating): URS_2339, URS_3242.
6. D-Glyceraldehyde 3-phosphate <=> Glycerone phosphate (R01015, EC 5.3.1.1). Catalysed by triosephosphate isomerase (TIM): URS_1412.
7. Glycerone phosphate + D-Glyceraldehyde 3-phosphate <=> D-Fructose 1,6-bisphosphate. D-Fructose 1,6-bisphosphate <=> Glycerone phosphate + D-Glyceraldehyde 3-phosphate (R01068, EC 4.1.2.13). Catalysed by fructose-bisphosphate aldolase, class II: URS_2866.
8. D-Fructose 1,6-bisphosphate <=> D-Fructose 6-phosphate. D-Fructose 1,6-bisphosphate + H2O <=> D-Fructose 6-phosphate + Orthophosphate (R00762, EC 3.1.3.11). Catalysed by fructose-1,6-bisphosphatase I: URS_3184.

[Deoxyribonucleotide biosynthesis, ADP/GDP/CDP/UDP => dATP/dGTP/dCTP/dUTP (module M00053, complete in this genome)]
1. ADP <=> dADP. dADP + Thioredoxin disulfide + H2O <=> Thioredoxin + ADP (R02017, EC 1.17.4.1). Catalysed by ribonucleoside-diphosphate reductase alpha chain: URS_0184; ribonucleoside-diphosphate reductase beta chain: URS_0186.
2. dADP <=> dATP. ATP + dADP <=> ADP + dATP (R01137, EC 2.7.4.6). Catalysed by nucleoside-diphosphate kinase: URS_0395.
3. New starting compound: GDP <=> dGDP. dGDP + Thioredoxin disulfide + H2O <=> GDP + Thioredoxin (R02019, EC 1.17.4.1). Catalysed by ribonucleoside-diphosphate reductase alpha chain: URS_0184; ribonucleoside-diphosphate reductase beta chain: URS_0186.
4. dGDP <=> dGTP. ATP + dGDP <=> ADP + dGTP (R01857, EC 2.7.4.6). Catalysed by nucleoside-diphosphate kinase: URS_0395.
5. New starting compound: CDP <=> dCDP. dCDP + Thioredoxin disulfide + H2O <=> Thioredoxin + CDP (R02024, EC 1.17.4.1). Catalysed by ribonucleoside-diphosphate reductase alpha chain: URS_0184; ribonucleoside-diphosphate reductase beta chain: URS_0186.
6. dCDP <=> dCTP. ATP + dCDP <=> ADP + dCTP (R02326, EC 2.7.4.6). Catalysed by nucleoside-diphosphate kinase: URS_0395.
7. New starting compound: UDP <=> dUDP. dUDP + Thioredoxin disulfide + H2O <=> Thioredoxin + UDP (R02018, EC 1.17.4.1). Catalysed by ribonucleoside-diphosphate reductase alpha chain: URS_0184; ribonucleoside-diphosphate reductase beta chain: URS_0186.
8. dUDP <=> dUTP. ATP + dUDP <=> ADP + dUTP (R02331, EC 2.7.4.6). Catalysed by nucleoside-diphosphate kinase: URS_0395.

[Siroheme biosynthesis, glutamyl-tRNA => siroheme (module M00846, complete in this genome)]
1. L-Glutamyl-tRNA(Glu) <=> (S)-4-Amino-5-oxopentanoate. Reaction R04109 (URS_1931), as in step 2 of module M00121.
2. (S)-4-Amino-5-oxopentanoate <=> 5-Aminolevulinate. Reaction R02272 (URS_3061), as in step 3 of module M00121.
3. 5-Aminolevulinate <=> Porphobilinogen. Reaction R00036 (URS_1757), as in step 4 of module M00121.
4. Porphobilinogen <=> Hydroxymethylbilane. Reaction R00084 (URS_0734), as in step 5 of module M00121.
5. Hydroxymethylbilane <=> Uroporphyrinogen III. Reaction R03165 (URS_0733), as in step 6 of module M00121.
6. Uroporphyrinogen III <=> Precorrin 2. 2 S-Adenosyl-L-methionine + Uroporphyrinogen III <=> 2 S-Adenosyl-L-homocysteine + Precorrin 2 (R03194, EC 2.1.1.107). Catalysed by uroporphyrin-III C-methyltransferase / precorrin-2 dehydrogenase / sirohydrochlorin ferrochelatase: URS_2046.
7. Precorrin 2 <=> Sirohydrochlorin. Precorrin 2 + NAD+ <=> Sirohydrochlorin + NADH + H+ (R03947, EC 1.3.1.76). Catalysed by uroporphyrin-III C-methyltransferase / precorrin-2 dehydrogenase / sirohydrochlorin ferrochelatase: URS_2046.
8. Sirohydrochlorin <=> Siroheme. Siroheme + 2 H+ <=> Fe2+ + Sirohydrochlorin (R02864, EC 4.99.1.4). Catalysed by uroporphyrin-III C-methyltransferase / precorrin-2 dehydrogenase / sirohydrochlorin ferrochelatase: URS_2046.

[PreQ1 biosynthesis, GTP => 7-Aminomethyl-7-deazaguanine (module M00988, complete in this genome)]
1. GTP <=> Formamidopyrimidine nucleoside triphosphate. Reaction R00428 (URS_2255), as in step 1 of module M00126.
2. Formamidopyrimidine nucleoside triphosphate <=> 2,5-Diaminopyrimidine nucleoside triphosphate. Reaction R05046 (URS_2255), as in step 2 of module M00126.
3. 2,5-Diaminopyrimidine nucleoside triphosphate <=> 2,5-Diamino-6-(5'-triphosphoryl-3',4'-trihydroxy-2'-oxopentyl)-amino-4-oxopyrimidine. Reaction R05048 (URS_2255), as in step 3 of module M00126.
4. 2,5-Diamino-6-(5'-triphosphoryl-3',4'-trihydroxy-2'-oxopentyl)-amino-4-oxopyrimidine <=> 7,8-Dihydroneopterin 3'-triphosphate. Reaction R04639 (URS_2255), as in step 4 of module M00126.
5. 7,8-Dihydroneopterin 3'-triphosphate <=> 6-Carboxy-5,6,7,8-tetrahydropterin. 7,8-Dihydroneopterin 3'-triphosphate + H2O <=> 6-Carboxy-5,6,7,8-tetrahydropterin + Acetaldehyde + Triphosphate (R09959, EC 4.1.2.50). Catalysed by 6-pyruvoyltetrahydropterin/6-carboxytetrahydropterin synthase: URS_2473.
6. 6-Carboxy-5,6,7,8-tetrahydropterin <=> 7-Carboxy-7-carbaguanine. 6-Carboxy-5,6,7,8-tetrahydropterin <=> 7-Carboxy-7-carbaguanine + Ammonia (R10002, EC 4.3.99.3). Catalysed by 7-carboxy-7-deazaguanine synthase: URS_2374.
7. 7-Carboxy-7-carbaguanine <=> 7-Cyano-7-carbaguanine. 2 ATP + Ammonia + 7-Carboxy-7-carbaguanine <=> 2 AMP + 2 Diphosphate + 7-Cyano-7-carbaguanine (R09978, EC 6.3.4.20). Catalysed by 7-cyano-7-deazaguanine synthase: URS_2373.
8. 7-Cyano-7-carbaguanine <=> 7-Aminomethyl-7-carbaguanine. 7-Aminomethyl-7-carbaguanine + 2 NADP+ <=> 7-Cyano-7-carbaguanine + 2 NADPH + 2 H+ (R07605, EC 1.7.1.13). Catalysed by 7-cyano-7-deazaguanine reductase: URS_3116.

[Methylcitrate cycle (module M00982, complete in this genome)]
1. Oxaloacetate + Propanoyl-CoA <=> 2-Methylcitrate. 2-Methylcitrate + CoA <=> Propanoyl-CoA + Oxaloacetate + H2O (R00931, EC 2.3.3.5). Catalysed by 2-methylcitrate synthase: URS_3259.
2. 2-Methylcitrate <=> 2-Methyl-trans-aconitate. 2-Methylcitrate <=> 2-Methyl-trans-aconitate + H2O (R11263, EC 4.2.1.117). Catalysed by 2-methylcitrate dehydratase (2-methyl-trans-aconitate forming): URS_3258.
3. 2-Methyl-trans-aconitate <=> (Z)-But-2-ene-1,2,3-tricarboxylate (R11264, EC 5.3.3.-). Catalysed by 2-methylaconitate isomerase: URS_2013.
4. (Z)-But-2-ene-1,2,3-tricarboxylate <=> (2S,3R)-3-Hydroxybutane-1,2,3-tricarboxylate. (2S,3R)-3-Hydroxybutane-1,2,3-tricarboxylate <=> (Z)-But-2-ene-1,2,3-tricarboxylate + H2O (R04425, EC 4.2.1.99). Catalysed by aconitate hydratase 2 / 2-methylisocitrate dehydratase: URS_2911; aconitate hydratase A / 2-methylisocitrate dehydratase: URS_1842.
5. (2S,3R)-3-Hydroxybutane-1,2,3-tricarboxylate <=> Succinate. (2S,3R)-3-Hydroxybutane-1,2,3-tricarboxylate <=> Pyruvate + Succinate (R00409, EC 4.1.3.30). Catalysed by isocitrate/methylisocitrate lyase: URS_1962; methylisocitrate lyase: URS_3261.
6. Succinate <=> Fumarate. Reaction R02164 (URS_1888, URS_1889, URS_1886, URS_1887), as in step 8 of module M00009.
7. Fumarate <=> (S)-Malate. Reaction R01082 (URS_0408, URS_2813), as in step 9 of module M00009.
8. (S)-Malate <=> Oxaloacetate. Reaction R00342 (URS_0525), as in step 10 of module M00009.

[Shikimate pathway, phosphoenolpyruvate + erythrose-4P => chorismate (module M00022, complete in this genome)]
1. Phosphoenolpyruvate + D-Erythrose 4-phosphate <=> 2-Dehydro-3-deoxy-D-arabino-heptonate 7-phosphate. Phosphoenolpyruvate + D-Erythrose 4-phosphate + H2O <=> 2-Dehydro-3-deoxy-D-arabino-heptonate 7-phosphate + Orthophosphate (R01826, EC 2.5.1.54). Catalysed by 3-deoxy-7-phosphoheptulonate synthase: URS_2496, URS_2791.
2. 2-Dehydro-3-deoxy-D-arabino-heptonate 7-phosphate <=> 3-Dehydroquinate. 2-Dehydro-3-deoxy-D-arabino-heptonate 7-phosphate <=> 3-Dehydroquinate + Orthophosphate (R03083, EC 4.2.3.4). Catalysed by 3-dehydroquinate synthase: URS_1356.
3. 3-Dehydroquinate <=> 3-Dehydroshikimate. 3-Dehydroquinate <=> 3-Dehydroshikimate + H2O (R03084, EC 4.2.1.10). Catalysed by 3-dehydroquinate dehydratase I: URS_2756; 3-dehydroquinate dehydratase II: URS_2672.
4. 3-Dehydroshikimate <=> Shikimate. Shikimate + NADP+ <=> 3-Dehydroshikimate + NADPH + H+ (R02413, EC 1.1.1.25). Catalysed by shikimate dehydrogenase: URS_0624.
5. Shikimate <=> Shikimate 3-phosphate. ATP + Shikimate <=> ADP + Shikimate 3-phosphate (R02412, EC 2.7.1.71). Catalysed by shikimate kinase: URS_1355.
6. Shikimate 3-phosphate <=> 5-O-(1-Carboxyvinyl)-3-phosphoshikimate. Phosphoenolpyruvate + Shikimate 3-phosphate <=> Orthophosphate + 5-O-(1-Carboxyvinyl)-3-phosphoshikimate (R03460, EC 2.5.1.19). Catalysed by cyclohexadieny/prephenate dehydrogenase / 3-phosphoshikimate 1-carboxyvinyltransferase: URS_3210.
7. 5-O-(1-Carboxyvinyl)-3-phosphoshikimate <=> Chorismate. 5-O-(1-Carboxyvinyl)-3-phosphoshikimate <=> Chorismate + Orthophosphate (R01714, EC 4.2.3.5). Catalysed by chorismate synthase: URS_2947.

[UDP-MurNAc biosynthesis, Fru-6P => UDP-MurNAc (module M00995, complete in this genome)]
1. D-Fructose 6-phosphate <=> D-Glucosamine 6-phosphate. L-Glutamine + D-Fructose 6-phosphate <=> L-Glutamate + D-Glucosamine 6-phosphate (R00768, EC 2.6.1.16). Catalysed by glutamine---fructose-6-phosphate transaminase (isomerizing): URS_1020.
2. D-Glucosamine 6-phosphate <=> alpha-D-Glucosamine 1-phosphate. alpha-D-Glucosamine 1-phosphate <=> D-Glucosamine 6-phosphate (R02060, EC 5.4.2.10). Catalysed by phosphoglucosamine mutase: URS_0943.
3. alpha-D-Glucosamine 1-phosphate <=> N-Acetyl-alpha-D-glucosamine 1-phosphate. Acetyl-CoA + alpha-D-Glucosamine 1-phosphate <=> CoA + N-Acetyl-alpha-D-glucosamine 1-phosphate (R05332, EC 2.3.1.157). Catalysed by bifunctional UDP-N-acetylglucosamine pyrophosphorylase / glucosamine-1-phosphate N-acetyltransferase: URS_1019.
4. N-Acetyl-alpha-D-glucosamine 1-phosphate <=> UDP-N-acetyl-alpha-D-glucosamine. UTP + N-Acetyl-alpha-D-glucosamine 1-phosphate <=> Diphosphate + UDP-N-acetyl-alpha-D-glucosamine (R00416, EC 2.7.7.23). Catalysed by bifunctional UDP-N-acetylglucosamine pyrophosphorylase / glucosamine-1-phosphate N-acetyltransferase: URS_1019.
5. UDP-N-acetyl-alpha-D-glucosamine <=> UDP-N-acetyl-3-(1-carboxyvinyl)-D-glucosamine. Phosphoenolpyruvate + UDP-N-acetyl-alpha-D-glucosamine <=> UDP-N-acetyl-3-(1-carboxyvinyl)-D-glucosamine + Orthophosphate (R00660, EC 2.5.1.7). Catalysed by UDP-N-acetylglucosamine 1-carboxyvinyltransferase: URS_0227.
6. UDP-N-acetyl-3-(1-carboxyvinyl)-D-glucosamine <=> UDP-N-acetylmuramate. UDP-N-acetylmuramate + NAD+ <=> UDP-N-acetyl-3-(1-carboxyvinyl)-D-glucosamine + NADH + H+ (R03191, EC 1.3.1.98). Catalysed by UDP-N-acetylmuramate dehydrogenase: URS_2648. Alternatively: UDP-N-acetylmuramate + NADP+ <=> UDP-N-acetyl-3-(1-carboxyvinyl)-D-glucosamine + NADPH + H+ (R03192, EC 1.3.1.98). Catalysed by UDP-N-acetylmuramate dehydrogenase: URS_2648.

[Tryptophan biosynthesis, chorismate => tryptophan (module M00023, complete in this genome)]
1. Chorismate <=> Anthranilate. Chorismate + Ammonia <=> Anthranilate + Pyruvate + H2O (R00985, EC 4.1.3.27). Catalysed by anthranilate synthase component I: URS_0723; anthranilate synthase component II: URS_2264. Alternatively: Chorismate + L-Glutamine <=> Anthranilate + Pyruvate + L-Glutamate (R00986, EC 4.1.3.27). Catalysed by anthranilate synthase component I: URS_0723; anthranilate synthase component II: URS_2264.
2. Anthranilate <=> N-(5-Phospho-D-ribosyl)anthranilate. N-(5-Phospho-D-ribosyl)anthranilate + Diphosphate <=> Anthranilate + 5-Phospho-alpha-D-ribose 1-diphosphate (R01073, EC 2.4.2.18). Catalysed by anthranilate phosphoribosyltransferase: URS_2263.
3. N-(5-Phospho-D-ribosyl)anthranilate <=> 1-(2-Carboxyphenylamino)-1-deoxy-D-ribulose 5-phosphate (R03509, EC 5.3.1.24). Catalysed by phosphoribosylanthranilate isomerase: URS_1595.
4. 1-(2-Carboxyphenylamino)-1-deoxy-D-ribulose 5-phosphate <=> Indoleglycerol phosphate. 1-(2-Carboxyphenylamino)-1-deoxy-D-ribulose 5-phosphate <=> Indoleglycerol phosphate + CO2 + H2O (R03508, EC 4.1.1.48). Catalysed by indole-3-glycerol phosphate synthase: URS_2262.
5. Indoleglycerol phosphate <=> L-Tryptophan. L-Serine + Indoleglycerol phosphate <=> L-Tryptophan + D-Glyceraldehyde 3-phosphate + H2O (R02722, EC 4.2.1.20). Catalysed by tryptophan synthase alpha chain: URS_1602; tryptophan synthase beta chain: URS_1596.

[Glyoxylate cycle (module M00012, complete in this genome)]
1. Acetyl-CoA + Oxaloacetate <=> Citrate. Reaction R00351 (URS_1885, URS_3259), as in step 1 of module M00009.
2. Citrate <=> cis-Aconitate. Reaction R01325 (URS_2911, URS_1842), as in step 2 of module M00009.
3. cis-Aconitate <=> Isocitrate. Reaction R01900 (URS_2911, URS_1842), as in step 2 of module M00009.
4. Isocitrate <=> Glyoxylate. Isocitrate <=> Succinate + Glyoxylate (R00479, EC 4.1.3.1). Catalysed by isocitrate/methylisocitrate lyase: URS_1962.
5. Acetyl-CoA + Glyoxylate <=> (S)-Malate. (S)-Malate + CoA <=> Acetyl-CoA + H2O + Glyoxylate (R00472, EC 2.3.3.9). Catalysed by malate synthase: URS_2488.
6. (S)-Malate <=> Oxaloacetate. Reaction R00342 (URS_0525), as in step 10 of module M00009.

[Threonine biosynthesis, aspartate => homoserine => threonine (module M00018, complete in this genome)]
1. L-Aspartate <=> 4-Phospho-L-aspartate. Reaction R00480 (URS_2337), as in step 1 of module M00016.
2. 4-Phospho-L-aspartate <=> L-Aspartate 4-semialdehyde. Reaction R02291 (URS_1527), as in step 2 of module M00016.
3. L-Aspartate 4-semialdehyde <=> L-Homoserine. L-Homoserine + NAD+ <=> L-Aspartate 4-semialdehyde + NADH + H+ (R01773, EC 1.1.1.3). Catalysed by homoserine dehydrogenase: URS_0755. Alternatively: L-Homoserine + NADP+ <=> L-Aspartate 4-semialdehyde + NADPH + H+ (R01775, EC 1.1.1.3). Catalysed by homoserine dehydrogenase: URS_0755.
4. L-Homoserine <=> O-Phospho-L-homoserine. ATP + L-Homoserine <=> ADP + O-Phospho-L-homoserine (R01771, EC 2.7.1.39). Catalysed by phosphoserine / homoserine phosphotransferase: URS_0425; homoserine kinase type II: URS_1299.
5. O-Phospho-L-homoserine <=> L-Threonine. O-Phospho-L-homoserine + H2O <=> L-Threonine + Orthophosphate (R01466, EC 4.2.3.1). Catalysed by threonine synthase: URS_0756.

[Purine degradation, xanthine => urea (module M00546, complete in this genome)]
1. Xanthine <=> Urate. Xanthine + NAD+ + H2O <=> Urate + NADH + H+ (R02103, EC 1.17.1.4). Catalysed by xanthine dehydrogenase small subunit: URS_2256; xanthine dehydrogenase large subunit: URS_2257.
2. Urate <=> 5-Hydroxyisourate. Urate + NADH + H+ + Oxygen <=> 5-Hydroxyisourate + NAD+ + H2O (R09514, EC 1.14.13.113). Catalysed by FAD-dependent urate hydroxylase: URS_0982, URS_3337.
